A KEGG organism pathway
Organism: Aggregatibacter actinomycetemcomitans 624 (Prokaryotes > Bacteria > other Gammaproteobacteria > Aggregatibacter) (part 2 of 2)
Genes are placed on KEGG's reference pathway by orthology. The organism may not use every step.

[Further reactions]
- Anthraniloyl-CoA <=> 2-Methylquinolin-4-ol. Anthraniloyl-CoA + 2 Malonyl-CoA <=> 2-Methylquinolin-4-ol + 3 CO2 + 3 CoA (R12049, EC 2.3.1.-). Catalysed by acyl carrier protein: ACT75_05860, ACT75_06575, ACT75_06580.
- Indoleglycerol phosphate <=> Indole. Indoleglycerol phosphate <=> Indole + D-Glyceraldehyde 3-phosphate (R02340, EC 4.2.1.20). Catalysed by tryptophan synthase alpha chain: ACT75_11380; tryptophan synthase beta chain: ACT75_11385.
- L-Methionine <=> S-Adenosyl-L-methionine. Orthophosphate + Diphosphate + S-Adenosyl-L-methionine <=> ATP + L-Methionine + H2O (R00177, EC 2.5.1.6). Catalysed by S-adenosylmethionine synthetase: ACT75_03265.
- (S)-Malate <=> Oxaloacetate. (S)-Malate + NAD+ <=> Oxaloacetate + NADH + H+ (R00342, EC 1.1.1.37). Catalysed by malate dehydrogenase: ACT75_00915.
- dTDP-glucose <=> dTDP-4-oxo-6-deoxy-D-glucose. dTDP-glucose <=> dTDP-4-oxo-6-deoxy-D-glucose + H2O (R06513, EC 4.2.1.46). Catalysed by dTDP-glucose 4,6-dehydratase: ACT75_10180.
- L-Arogenate <=> L-Phenylalanine. L-Arogenate <=> L-Phenylalanine + H2O + CO2 (R00691, EC 4.2.1.51). Catalysed by chorismate mutase / prephenate dehydratase: pheA.
- L-Glutamate + L-Cysteine => gamma-L-Glutamyl-L-cysteine. ATP + L-Glutamate + L-Cysteine <=> ADP + Orthophosphate + gamma-L-Glutamyl-L-cysteine (R00894, EC 6.3.2.2). Catalysed by glutamate---cysteine ligase: ACT75_07200.
- trans,trans-Farnesyl diphosphate <=> di-trans,poly-cis-Undecaprenyl diphosphate. trans,trans-Farnesyl diphosphate + 8 Isopentenyl diphosphate <=> di-trans,poly-cis-Undecaprenyl diphosphate + 8 Diphosphate (R06447, EC 2.5.1.31). Catalysed by undecaprenyl diphosphate synthase: ACT75_04715.
- trans,trans-Farnesyl diphosphate <=> all-trans-Octaprenyl diphosphate. trans,trans-Farnesyl diphosphate + 5 Isopentenyl diphosphate <=> all-trans-Octaprenyl diphosphate + 5 Diphosphate (R09248, EC 2.5.1.90). Catalysed by octaprenyl-diphosphate synthase: ACT75_09365.
- Acyl-carrier protein + Malonyl-CoA <=> Malonyl-[acyl-carrier protein]. Malonyl-CoA + Acyl-carrier protein <=> CoA + Malonyl-[acyl-carrier protein] (R01626, EC 2.3.1.39). Catalysed by [acyl-carrier-protein] S-malonyltransferase: ACT75_05850.
- Acetyl-CoA <=> Malonyl-CoA. ATP + Acetyl-CoA + HCO3- <=> ADP + Orthophosphate + Malonyl-CoA (R00742, EC 6.4.1.2). Catalysed by acetyl-CoA carboxylase, biotin carboxylase subunit: ACT75_07100; acetyl-CoA carboxylase carboxyl transferase subunit alpha: ACT75_01955; acetyl-CoA carboxylase carboxyl transferase subunit beta: ACT75_10825; acetyl-CoA carboxylase biotin carboxyl carrier protein: ACT75_07095.
- Malonyl-CoA <=> Dodecanoyl-[acyl-carrier protein]. Malonyl-CoA + Acetyl-CoA <=> Dodecanoyl-[acyl-carrier protein] (R11671). Catalysed by 3-oxoacyl-[acyl-carrier protein] reductase: fabG (ACT75_05855), fabG (ACT75_06515); enoyl-[acyl-carrier protein] reductase I: ACT75_02290; [acyl-carrier-protein] S-malonyltransferase: ACT75_05850.
- Oxaloacetate <=> Phosphoenolpyruvate. ATP + Oxaloacetate <=> ADP + Phosphoenolpyruvate + CO2 (R00341, EC 4.1.1.49). Catalysed by phosphoenolpyruvate carboxykinase (ATP): ACT75_04955.
- Pyruvate <=> Phosphoenolpyruvate. ATP + Pyruvate <=> ADP + Phosphoenolpyruvate (R00200, EC 2.7.1.40). Catalysed by pyruvate kinase: ACT75_11365.
- Pyruvate <=> Acetyl-CoA. Pyruvate + CoA + NAD+ <=> Acetyl-CoA + CO2 + NADH + H+ (R00209, EC 1.2.1.104). Catalysed by pyruvate dehydrogenase E1 component: aceE (ACT75_01220); dihydrolipoyl dehydrogenase: ACT75_01210; pyruvate dehydrogenase E2 component (dihydrolipoyllysine-residue acetyltransferase): ACT75_01215.
- L-Tyrosine <=> 3-(4-Hydroxyphenyl)pyruvate. L-Tyrosine + 2-Oxoglutarate <=> 3-(4-Hydroxyphenyl)pyruvate + L-Glutamate (R00734, EC 2.6.1.9). Catalysed by histidinol-phosphate aminotransferase: ACT75_02070, ACT75_02180.
- Dimethylallyl diphosphate <=> tRNA containing 6-isopentenyladenosine. Dimethylallyl diphosphate + tRNA adenine <=> Diphosphate + tRNA containing 6-isopentenyladenosine (R01122, EC 2.5.1.75). Catalysed by tRNA dimethylallyltransferase: ACT75_10495.
- Dimethylallyl diphosphate <=> 1-Hydroxy-2-methyl-2-butenyl 4-diphosphate. Dimethylallyl diphosphate + 2 Oxidized ferredoxin + H2O <=> 1-Hydroxy-2-methyl-2-butenyl 4-diphosphate + 2 Reduced ferredoxin + 2 H+ (R08210, EC 1.17.7.4). Catalysed by 4-hydroxy-3-methylbut-2-en-1-yl diphosphate reductase: ispH.
- Menaquinone <=> Menaquinol. Menaquinone + H+ + NADH <=> Menaquinol + NAD+ (R02964, EC 1.6.5.2). Catalysed by NAD(P)H dehydrogenase (quinone): ACT75_11155; NAD(P)H dehydrogenase (quinone): ACT75_06060.
- Phylloquinol <=> Phylloquinone. Phylloquinone + NADH + H+ <=> Phylloquinol + NAD+ (R03816, EC 1.6.5.2). Catalysed by NAD(P)H dehydrogenase (quinone): ACT75_11155; NAD(P)H dehydrogenase (quinone): ACT75_06060.
- L-Valine <=> 3-Methyl-2-oxobutanoic acid. L-Valine + Pyruvate <=> 3-Methyl-2-oxobutanoic acid + L-Alanine (R01215, EC 2.6.1.66). Catalysed by alanine-synthesizing transaminase: ACT75_03290.
- 2-Oxoglutarate <=> Succinyl-CoA. 2-Oxoglutarate + CoA + NAD+ <=> Succinyl-CoA + CO2 + NADH + H+ (R08549, EC 1.2.1.105). Catalysed by 2-oxoglutarate dehydrogenase E1 component: ACT75_09960; dihydrolipoyl dehydrogenase: ACT75_01210; 2-oxoglutarate dehydrogenase E2 component (dihydrolipoamide succinyltransferase): ACT75_09965.
- L-Glutamate <=> L-Glutamyl 5-phosphate. ATP + L-Glutamate <=> ADP + L-Glutamyl 5-phosphate (R00239, EC 2.7.2.11). Catalysed by glutamate 5-kinase: ACT75_05790.
- Uroporphyrinogen I <=> Coproporphyrinogen I. Uroporphyrinogen I <=> Coproporphyrinogen I + 4 CO2 (R04972, EC 4.1.1.37). Catalysed by uroporphyrinogen decarboxylase: hemE.
- 3-Phospho-D-glycerate <=> 3-Phospho-D-glyceroyl phosphate. ATP + 3-Phospho-D-glycerate <=> ADP + 3-Phospho-D-glyceroyl phosphate (R01512, EC 2.7.2.3). Catalysed by phosphoglycerate kinase: ACT75_04405.
- 3-Phospho-D-glycerate <=> 3-Phosphonooxypyruvate. 3-Phospho-D-glycerate + NAD+ <=> 3-Phosphonooxypyruvate + NADH + H+ (R01513, EC 1.1.1.95). Catalysed by D-3-phosphoglycerate dehydrogenase / 2-oxoglutarate reductase: ACT75_03545.
- L-Serine <=> Pyruvate. L-Serine <=> Pyruvate + Ammonia (R00220, EC 4.3.1.17). Catalysed by L-serine dehydratase: ACT75_03400.
- L-Serine <=> O-Phospho-L-serine. O-Phospho-L-serine + H2O <=> L-Serine + Orthophosphate (R00582, EC 3.1.3.3). Catalysed by phosphoserine phosphatase: ACT75_03620.
- O-Phospho-L-serine <=> 3-Phosphonooxypyruvate. O-Phospho-L-serine + 2-Oxoglutarate <=> 3-Phosphonooxypyruvate + L-Glutamate (R04173, EC 2.6.1.52). Catalysed by phosphoserine aminotransferase: ACT75_02065.
- L-Cystathionine <=> L-Homocysteine. L-Cystathionine + H2O <=> L-Homocysteine + Ammonia + Pyruvate (R01286, EC 4.4.1.13). Catalysed by cysteine-S-conjugate beta-lyase: ACT75_02550; cysteine-S-conjugate beta-lyase: ACT75_06365.
- 2-Oxo-5-methylthiopentanoic acid <=> Homomethionine. 2-Oxo-5-methylthiopentanoic acid + L-Amino acid <=> Homomethionine + 2-Oxo acid (R08622, EC 2.6.1.-). Catalysed by branched-chain amino acid aminotransferase: ACT75_00925.
- L-Homocysteine <=> L-Methionine. 5-Methyltetrahydropteroyltri-L-glutamate + L-Homocysteine <=> Tetrahydropteroyltri-L-glutamate + L-Methionine (R04405, EC 2.1.1.14). Catalysed by 5-methyltetrahydropteroyltriglutamate--homocysteine methyltransferase: ACT75_00715.
- D-Glycerate <=> 2-Phospho-D-glycerate. D-Glycerate + ATP <=> 2-Phospho-D-glycerate + ADP (R08572, EC 2.7.1.165). Catalysed by glycerate 2-kinase: ACT75_07400.
- 2-Phospho-D-glycerate <=> Phosphoenolpyruvate. 2-Phospho-D-glycerate <=> Phosphoenolpyruvate + H2O (R00658, EC 4.2.1.11). Catalysed by enolase 1/2/3: eno (ACT75_05150).
- 2-Phospho-D-glycerate <=> 3-Phospho-D-glycerate (R01518, EC 5.4.2.11). Catalysed by 2,3-bisphosphoglycerate-dependent phosphoglycerate mutase: gpmA (ACT75_08505).
- Ammonia <=> Carbamoyl phosphate. ATP + Ammonia + HCO3- <=> ADP + Carbamoyl phosphate + H2O (R00150, EC 2.7.2.2). Catalysed by carbamate kinase: ACT75_03805.
- L-Proline <=> (S)-1-Pyrroline-5-carboxylate. L-Proline + NAD+ <=> (S)-1-Pyrroline-5-carboxylate + NADH + H+ (R01248, EC 1.5.1.2). Catalysed by pyrroline-5-carboxylate reductase: ACT75_02930.
- L-Proline <=> (S)-1-Pyrroline-5-carboxylate. L-Proline + NADP+ <=> (S)-1-Pyrroline-5-carboxylate + NADPH + H+ (R01251, EC 1.5.1.2). Catalysed by pyrroline-5-carboxylate reductase: ACT75_02930.
- CDP-diacylglycerol <=> Phosphatidylserine. CDP-diacylglycerol + L-Serine <=> CMP + Phosphatidylserine (R01800, EC 2.7.8.8). Catalysed by CDP-diacylglycerol---serine O-phosphatidyltransferase: pssA (ACT75_04385).
- Phosphatidylserine <=> Phosphatidylethanolamine. Phosphatidylserine <=> Phosphatidylethanolamine + CO2 (R02055, EC 4.1.1.65). Catalysed by phosphatidylserine decarboxylase: ACT75_05800.
- Phosphatidate <=> CDP-diacylglycerol. CTP + Phosphatidate <=> Diphosphate + CDP-diacylglycerol (R01799, EC 2.7.7.41). Catalysed by phosphatidate cytidylyltransferase: ACT75_04650, ACT75_04710.
- Phosphatidate <=> 1-Acyl-sn-glycerol 3-phosphate. Phosphatidate + CoA <=> 1-Acyl-sn-glycerol 3-phosphate + Acyl-CoA (R02241, EC 2.3.1.51). Catalysed by 1-acyl-sn-glycerol-3-phosphate acyltransferase: ACT75_02985.
- 1,2-Diacyl-sn-glycerol <=> Phosphatidate. ATP + 1,2-Diacyl-sn-glycerol <=> ADP + Phosphatidate (R02240, EC 2.7.1.107). Catalysed by diacylglycerol kinase (ATP): ACT75_05320.
- ADP <=> ATP. ATP + NDP <=> ADP + Nucleoside triphosphate (R00331, EC 2.7.4.6). Catalysed by nucleoside-diphosphate kinase: ACT75_07735.
- sn-Glycerol 3-phosphate <=> Glycerone phosphate. sn-Glycerol 3-phosphate + NAD+ <=> Glycerone phosphate + NADH + H+ (R00842, EC 1.1.1.94). Catalysed by glycerol-3-phosphate dehydrogenase (NAD(P)+): ACT75_06025.
- sn-Glycerol 3-phosphate <=> Glycerone phosphate. sn-Glycerol 3-phosphate + NADP+ <=> Glycerone phosphate + NADPH + H+ (R00844, EC 1.1.1.94). Catalysed by glycerol-3-phosphate dehydrogenase (NAD(P)+): ACT75_06025.
- sn-Glycerol 3-phosphate <=> Glycerone phosphate. sn-Glycerol 3-phosphate + FAD <=> Glycerone phosphate + FADH2 (R00848, EC 1.1.5.3). Catalysed by glycerol-3-phosphate dehydrogenase: ACT75_01855.
- sn-Glycerol 3-phosphate <=> 1-Acyl-sn-glycerol 3-phosphate. sn-Glycerol 3-phosphate + Acyl-CoA <=> 1-Acyl-sn-glycerol 3-phosphate + CoA (R00851, EC 2.3.1.15). Catalysed by glycerol-3-phosphate O-acyltransferase: ACT75_04330.
- sn-Glycerol 3-phosphate <=> 1-Acyl-sn-glycerol 3-phosphate. Acyl phosphate + sn-Glycerol 3-phosphate <=> 1-Acyl-sn-glycerol 3-phosphate + Orthophosphate (R12241, EC 2.3.1.275). Catalysed by acyl phosphate:glycerol-3-phosphate acyltransferase: ACT75_03320.
- D-Ribulose 5-phosphate <=> D-Xylulose 5-phosphate (R01529, EC 5.1.3.1). Catalysed by ribulose-phosphate 3-epimerase: ACT75_07675.
- D-Fructose 6-phosphate <=> D-Fructose 1,6-bisphosphate. ATP + D-Fructose 6-phosphate <=> ADP + D-Fructose 1,6-bisphosphate (R00756, EC 2.7.1.11). Catalysed by 6-phosphofructokinase 1: ACT75_03035.
- D-Fructose 1,6-bisphosphate <=> Glycerone phosphate + D-Glyceraldehyde 3-phosphate (R01068, EC 4.1.2.13). Catalysed by fructose-bisphosphate aldolase, class II: ACT75_04410.
- D-Glyceraldehyde 3-phosphate <=> Glycerone phosphate (R01015, EC 5.3.1.1). Catalysed by triosephosphate isomerase (TIM): ACT75_07065.
- D-Glyceraldehyde 3-phosphate <=> 3-Phospho-D-glyceroyl phosphate. D-Glyceraldehyde 3-phosphate + Orthophosphate + NAD+ <=> 3-Phospho-D-glyceroyl phosphate + NADH + H+ (R01061, EC 1.2.1.12). Catalysed by glyceraldehyde 3-phosphate dehydrogenase (phosphorylating): ACT75_07580.
- D-Glyceraldehyde 3-phosphate + D-Fructose 6-phosphate <=> D-Erythrose 4-phosphate + D-Xylulose 5-phosphate. D-Fructose 6-phosphate + D-Glyceraldehyde 3-phosphate <=> D-Erythrose 4-phosphate + D-Xylulose 5-phosphate (R01067, EC 2.2.1.1). Catalysed by transketolase: ACT75_06960, ACT75_09695, ACT75_09700.
- D-Glyceraldehyde 3-phosphate + Sedoheptulose 7-phosphate <=> D-Xylulose 5-phosphate + D-Ribose 5-phosphate. Sedoheptulose 7-phosphate + D-Glyceraldehyde 3-phosphate <=> D-Ribose 5-phosphate + D-Xylulose 5-phosphate (R01641, EC 2.2.1.1). Catalysed by transketolase: ACT75_06960, ACT75_09695, ACT75_09700.
- D-Ribose 5-phosphate <=> 5-Phospho-alpha-D-ribose 1-diphosphate. ATP + D-Ribose 5-phosphate <=> AMP + 5-Phospho-alpha-D-ribose 1-diphosphate (R01049, EC 2.7.6.1). Catalysed by ribose-phosphate pyrophosphokinase: ACT75_02045.
- D-Ribose 5-phosphate <=> D-Ribulose 5-phosphate (R01056, EC 5.3.1.6). Catalysed by ribose 5-phosphate isomerase A: ACT75_03550.
- D-Glyceraldehyde 3-phosphate + Sedoheptulose 7-phosphate <=> D-Erythrose 4-phosphate + D-Fructose 6-phosphate. Sedoheptulose 7-phosphate + D-Glyceraldehyde 3-phosphate <=> D-Erythrose 4-phosphate + D-Fructose 6-phosphate (R08575, EC 2.2.1.2). Catalysed by transaldolase: ACT75_06965.
- D-Fructose 6-phosphate <=> D-Fructose 1,6-bisphosphate. D-Fructose 1,6-bisphosphate + H2O <=> D-Fructose 6-phosphate + Orthophosphate (R00762, EC 3.1.3.11). Catalysed by fructose-1,6-bisphosphatase II: ACT75_06040; fructose-1,6-bisphosphatase I: ACT75_02680.
- 2-Oxoadipate <=> Glutaryl-CoA. 2-Oxoadipate + CoA + NAD+ <=> Glutaryl-CoA + CO2 + NADH + H+ (R01933, EC 1.2.1.-). Catalysed by dihydrolipoyl dehydrogenase: ACT75_01210; 2-oxoglutarate dehydrogenase E2 component (dihydrolipoamide succinyltransferase): ACT75_09965.
- Indole <=> L-Tryptophan. L-Serine + Indole <=> L-Tryptophan + H2O (R00674, EC 4.2.1.20). Catalysed by tryptophan synthase alpha chain: ACT75_11380; tryptophan synthase beta chain: ACT75_11385.
- Prephenate <=> 3-(4-Hydroxyphenyl)pyruvate. Prephenate + NAD+ <=> 3-(4-Hydroxyphenyl)pyruvate + CO2 + NADH + H+ (R01728, EC 1.3.1.12). Catalysed by chorismate mutase / prephenate dehydrogenase: ACT75_01195.
- (S)-Malate <=> Fumarate. (S)-Malate <=> Fumarate + H2O (R01082, EC 4.2.1.2). Catalysed by fumarate hydratase, class II: fumC (ACT75_02345).
- alpha-D-Glucose 6-phosphate <=> beta-D-Glucose 6-phosphate (R02739, EC 5.1.3.15, 5.3.1.9). Catalysed by glucose-6-phosphate 1-epimerase: ACT75_11085; glucose-6-phosphate isomerase: ACT75_10960.
- beta-D-Glucose 6-phosphate <=> D-Glucono-1,5-lactone 6-phosphate. beta-D-Glucose 6-phosphate + NADP+ <=> D-Glucono-1,5-lactone 6-phosphate + NADPH + H+ (R02736, EC 1.1.1.363, 1.1.1.49). Catalysed by glucose-6-phosphate 1-dehydrogenase: ACT75_04150.
- D-Glucono-1,5-lactone 6-phosphate <=> 6-Phospho-D-gluconate. D-Glucono-1,5-lactone 6-phosphate + H2O <=> 6-Phospho-D-gluconate (R02035, EC 3.1.1.31). Catalysed by 6-phosphogluconolactonase: ACT75_04155.
- 6-Phospho-D-gluconate <=> D-Ribulose 5-phosphate. 6-Phospho-D-gluconate + NADP+ <=> D-Ribulose 5-phosphate + CO2 + NADPH + H+ (R01528, EC 1.1.1.44). Catalysed by 6-phosphogluconate dehydrogenase: ACT75_04165.
- 6-Phospho-D-gluconate <=> D-Ribulose 5-phosphate. 6-Phospho-D-gluconate + NAD+ <=> D-Ribulose 5-phosphate + CO2 + NADH + H+ (R10221, EC 1.1.1.343). Catalysed by 6-phosphogluconate dehydrogenase: ACT75_04165.
- beta-D-Glucose 6-phosphate <=> D-Glucono-1,5-lactone 6-phosphate. beta-D-Glucose 6-phosphate + NAD+ <=> D-Glucono-1,5-lactone 6-phosphate + NADH + H+ (R10907, EC 1.1.1.363). Catalysed by glucose-6-phosphate 1-dehydrogenase: ACT75_04150.
- alpha-D-Glucose 6-phosphate <=> beta-D-Fructose 6-phosphate (R02740, EC 5.3.1.9). Catalysed by glucose-6-phosphate isomerase: ACT75_10960.
- alpha-D-Glucose 6-phosphate <=> D-Fructose 6-phosphate (R13199, EC 5.3.1.9). Catalysed by glucose-6-phosphate isomerase: ACT75_10960.
- D-Gluconic acid <=> 6-Phospho-D-gluconate. ATP + D-Gluconic acid <=> ADP + 6-Phospho-D-gluconate (R01737, EC 2.7.1.12). Catalysed by gluconokinase: idnK (ACT75_10100).
- D-Glucose 6-phosphate <=> D-Fructose 6-phosphate (R00771, EC 5.3.1.9). Catalysed by glucose-6-phosphate isomerase: ACT75_10960.
- 1D-myo-Inositol 3-phosphate <=> myo-Inositol. 1D-myo-Inositol 3-phosphate + H2O <=> myo-Inositol + Orthophosphate (R01187, EC 3.1.3.25). Catalysed by myo-inositol-1(or 4)-monophosphatase: ACT75_01120, ACT75_09190.
- myo-Inositol <=> 2,4,6/3,5-Pentahydroxycyclohexanone. myo-Inositol + NAD+ <=> 2,4,6/3,5-Pentahydroxycyclohexanone + NADH + H+ (R01183, EC 1.1.1.18). Catalysed by myo-inositol 2-dehydrogenase / D-chiro-inositol 1-dehydrogenase: ACT75_09635.
- Starch <=> D-Glucose 1-phosphate. Starch + Orthophosphate <=> Amylose + D-Glucose 1-phosphate (R02111, EC 2.4.1.1). Catalysed by glycogen phosphorylase: ACT75_00230, ACT75_01235; 4-alpha-glucanotransferase: ACT75_01240.
- Starch <=> Maltose + Dextrin. Starch <=> Dextrin + Maltose (R02112, EC 3.2.1.1). Catalysed by alpha-amylase: malS (ACT75_11050).
- Maltodextrin <=> Maltose. Maltodextrin + H2O <=> Maltose (R11262, EC 3.2.1.1). Catalysed by alpha-amylase: malS.
- L-Homoserine <=> O-Succinyl-L-homoserine. Succinyl-CoA + L-Homoserine <=> CoA + O-Succinyl-L-homoserine (R01777, EC 2.3.1.46). Catalysed by homoserine O-acetyltransferase/O-succinyltransferase: ACT75_01160.
- Succinate <=> Succinyl-CoA. ATP + Succinate + CoA <=> ADP + Orthophosphate + Succinyl-CoA (R00405, EC 6.2.1.5). Catalysed by succinyl-CoA synthetase alpha subunit: ACT75_09975; succinyl-CoA synthetase beta subunit: sucC (ACT75_09970).
- Succinate <=> Fumarate. Quinone + Succinate <=> Hydroquinone + Fumarate (R02164, EC 1.3.5.1). Catalysed by succinate dehydrogenase flavoprotein subunit: ACT75_07970; succinate dehydrogenase iron-sulfur subunit: ACT75_07975; succinate dehydrogenase subunit C: ACT75_07980; succinate dehydrogenase subunit D: ACT75_07985.
- Fe-coproporphyrin III <=> Coproporphyrin III. Fe-coproporphyrin III + 2 H+ <=> Coproporphyrin III + Fe2+ (R11329, EC 4.99.1.9). Catalysed by protoporphyrin/coproporphyrin ferrochelatase: hemH.
- Aminofructose 6-phosphate <=> Iminoerythrose 4-phosphate. Aminofructose 6-phosphate + D-Ribose 5-phosphate <=> Iminoerythrose 4-phosphate + Sedoheptulose 7-phosphate (R06590, EC 2.2.1.1). Catalysed by transketolase: ACT75_06960, ACT75_09695, ACT75_09700.
- AMP <=> ADP. ATP + AMP <=> 2 ADP (R00127, EC 2.7.4.3). Catalysed by adenylate kinase: ACT75_01995.
- IMP <=> Xanthosine 5'-phosphate. IMP + NAD+ + H2O <=> Xanthosine 5'-phosphate + NADH + H+ (R01130, EC 1.1.1.205). Catalysed by IMP dehydrogenase: ACT75_10415.
- Xanthosine 5'-phosphate <=> Xanthine. Xanthosine 5'-phosphate + Diphosphate <=> Xanthine + 5-Phospho-alpha-D-ribose 1-diphosphate (R02142, EC 2.4.2.22, 2.4.2.8). Catalysed by hypoxanthine phosphoribosyltransferase: ACT75_07405; xanthine phosphoribosyltransferase: ACT75_04500.
- Xanthosine 5'-phosphate <=> Xanthosine. Xanthosine 5'-phosphate + H2O <=> Xanthosine + Orthophosphate (R02719, EC 3.1.3.5). Catalysed by 5'/3'-nucleotidase: ACT75_07700; 5'-nucleotidase / UDP-sugar diphosphatase: ACT75_06485.
- Xanthosine <=> Xanthine. Xanthosine + Orthophosphate <=> Xanthine + alpha-D-Ribose 1-phosphate (R02297, EC 2.4.2.1). Catalysed by purine-nucleoside phosphorylase: deoD (ACT75_07510).
- L-Asparagine <=> L-Aspartate. ATP + L-Aspartate + Ammonia <=> AMP + Diphosphate + L-Asparagine (R00483, EC 6.3.1.1). Catalysed by aspartate--ammonia ligase: ACT75_03825.
- L-Asparagine <=> L-Aspartate. L-Asparagine + H2O <=> L-Aspartate + Ammonia (R00485, EC 3.5.1.1). Catalysed by L-asparaginase: ACT75_03405.
- Ethanol <=> Acetaldehyde. Ethanol + NAD+ <=> Acetaldehyde + NADH + H+ (R00754, EC 1.1.1.1). Catalysed by S-(hydroxymethyl)glutathione dehydrogenase / alcohol dehydrogenase: ACT75_05650; acetaldehyde dehydrogenase / alcohol dehydrogenase: ACT75_02210.
- L-Leucine <=> 4-Methyl-2-oxopentanoate. L-Leucine + 2-Oxoglutarate <=> 4-Methyl-2-oxopentanoate + L-Glutamate (R01090, EC 2.6.1.42). Catalysed by branched-chain amino acid aminotransferase: ACT75_00925.
- alpha-D-Glucose <=> beta-D-Glucose (R01602, EC 5.1.3.3). Catalysed by aldose 1-epimerase: galM (ACT75_07800).
- 2-(Formamido)-N1-(5'-phosphoribosyl)acetamidine <=> Aminoimidazole ribotide. ATP + 2-(Formamido)-N1-(5'-phosphoribosyl)acetamidine <=> ADP + Orthophosphate + Aminoimidazole ribotide (R04208, EC 6.3.3.1). Catalysed by phosphoribosylformylglycinamidine cyclo-ligase: ACT75_06625.
- 1-(5'-Phosphoribosyl)-5-amino-4-(N-succinocarboxamide)-imidazole <=> 1-(5'-Phosphoribosyl)-5-amino-4-imidazolecarboxamide. 1-(5'-Phosphoribosyl)-5-amino-4-(N-succinocarboxamide)-imidazole <=> Fumarate + 1-(5'-Phosphoribosyl)-5-amino-4-imidazolecarboxamide (R04559, EC 4.3.2.2). Catalysed by adenylosuccinate lyase: ACT75_05635.
- UDP-glucose <=> D-Glucose 1-phosphate. UTP + D-Glucose 1-phosphate <=> Diphosphate + UDP-glucose (R00289, EC 2.7.7.9). Catalysed by UTP--glucose-1-phosphate uridylyltransferase: ACT75_05125.
- Sucrose <=> D-Fructose. Sucrose + H2O <=> D-Fructose + D-Glucose (R00801, EC 3.2.1.20). Catalysed by alpha-glucosidase: ACT75_03500.
- Enzyme N6-(dihydrolipoyl)lysine + NAD+ <=> Enzyme N6-(lipoyl)lysine + NADH + H+ (R07618, EC 1.8.1.4). Catalysed by dihydrolipoyl dehydrogenase: ACT75_01210.

[Other genes on the map]
- ACT75_04765: thiosulfate sulfurtransferase [K02439; EC 2.8.1.1]
- ACT75_05840: phosphate acyltransferase [K03621; EC 2.3.1.274]

Name of this pathway: Biosynthesis of secondary metabolites - Aggregatibacter actinomycetemcomitans 624
KEGG pathway aact01110

[Modules complete in this genome]
- Cysteine biosynthesis, serine => cysteine (M00021)
- Shikimate pathway, phosphoenolpyruvate + erythrose-4P => chorismate (M00022)
- Tryptophan biosynthesis, chorismate => tryptophan (M00023)
- Riboflavin biosynthesis, plants and bacteria, GTP => riboflavin/FMN/FAD (M00125)
- Threonine biosynthesis, aspartate => homoserine => threonine (M00018)
- Heme biosynthesis, plants and bacteria, glutamate => heme (M00121)

[Related pathways]
- Glycolysis / Gluconeogenesis; Citrate cycle (TCA cycle); Pentose phosphate pathway; Ascorbate and aldarate metabolism; Ubiquinone and other terpenoid-quinone biosynthesis; Arginine biosynthesis; Purine metabolism; Alanine, aspartate and glutamate metabolism; Glycine, serine and threonine metabolism; Monobactam biosynthesis; Cysteine and methionine metabolism; Valine, leucine and isoleucine degradation; Valine, leucine and isoleucine biosynthesis; Lysine biosynthesis; Histidine metabolism; Tryptophan metabolism; Phenylalanine, tyrosine and tryptophan biosynthesis; Novobiocin biosynthesis; Cyanoamino acid metabolism; Starch and sucrose metabolism; Streptomycin biosynthesis; Glycerophospholipid metabolism; Glyoxylate and dicarboxylate metabolism; Butanoate metabolism; Riboflavin metabolism; Pantothenate and CoA biosynthesis; Porphyrin metabolism; Terpenoid backbone biosynthesis; Biosynthesis of various plant secondary metabolites
